One subsystem of AGORA2 Escherichia coli KTE90, a genome-scale metabolic model of Escherichia coli KTE90, version 2.01: 3 reactions and 9 genes.

- 2 proton + 2 superoxide -> Hydrogen peroxide + O2 in the cytosol. Superoxide Dismutase (EC 1.15.1.1), encoded by WGU_RS02280 or (WP_000007283.1 or WGU_RS13610) or WGU_RS13660 or WP_001297064.1 or WP_001296937.1.
- Hydrogen peroxide + Reduced thioredoxin -> 2 Water + Oxidized thioredoxin in the cytosol. hydrogen peroxide reductase (thioredoxin) (EC 1.11.1.7), encoded by WGU_RS02905.
- 2 Hydrogen peroxide -> 2 Water + O2 in the cytosol. Hydrogen-Peroxide:Hydrogen-Peroxide Oxidoreductase Ec:1.11.1.6, encoded by (WGU_RS13235 or WGU_RS02100) or (WGU_RS02100 or WGU_RS13235).

Genes: WGU_RS02280, WP_000007283.1, WGU_RS13610, WGU_RS13660, WP_001297064.1, WP_001296937.1, WGU_RS02905, WGU_RS13235, WGU_RS02100

Subsystem: ROS detoxification